A KEGG organism pathway
Organism: Fervidibacillus albus (Prokaryotes > Bacteria > Bacilli > Fervidibacillus)
The steps and any description are KEGG's general ones. This genome's genes are matched to them by orthology.
Only part of this genome's gene assignments is listed here.

Reaction sequence 1 (genes listed for only part of it):
1) alpha-D-Glucose => alpha-D-Glucose 6-phosphate. Reaction R01786 or R02189 or R09085.
2) alpha-D-Glucose 6-phosphate <=> D-Fructose 6-phosphate (R13199, EC 5.3.1.9). Catalysed by glucose-6-phosphate isomerase: OE104_01245.
3) D-Fructose 6-phosphate => D-Fructose 1,6-bisphosphate. ATP + D-Fructose 6-phosphate <=> ADP + D-Fructose 1,6-bisphosphate (R00756, EC 2.7.1.11). Catalysed by 6-phosphofructokinase 1: pfkA (OE104_02145).
4) D-Fructose 1,6-bisphosphate <=> Glycerone phosphate + D-Glyceraldehyde 3-phosphate (R01068, EC 4.1.2.13). Catalysed by fructose-bisphosphate aldolase, class II: OE104_14150.
5) Glycerone phosphate <=> D-Glyceraldehyde 3-phosphate. D-Glyceraldehyde 3-phosphate <=> Glycerone phosphate (R01015, EC 5.3.1.1). Catalysed by triosephosphate isomerase (TIM): tpiA (OE104_00540).
6) D-Glyceraldehyde 3-phosphate <=> 3-Phospho-D-glyceroyl phosphate. D-Glyceraldehyde 3-phosphate + Orthophosphate + NAD+ <=> 3-Phospho-D-glyceroyl phosphate + NADH + H+ (R01061, EC 1.2.1.12). Catalysed by glyceraldehyde 3-phosphate dehydrogenase (phosphorylating): gap (OE104_00530).
7) 3-Phospho-D-glyceroyl phosphate <=> 3-Phospho-D-glycerate. ATP + 3-Phospho-D-glycerate <=> ADP + 3-Phospho-D-glyceroyl phosphate (R01512, EC 2.7.2.3). Catalysed by phosphoglycerate kinase: OE104_00535.
8) 3-Phospho-D-glycerate <=> 2-Phospho-D-glycerate. 2-Phospho-D-glycerate <=> 3-Phospho-D-glycerate (R01518, EC 5.4.2.11, 5.4.2.12). Catalysed by 2,3-bisphosphoglycerate-dependent phosphoglycerate mutase: OE104_10145; 2,3-bisphosphoglycerate-independent phosphoglycerate mutase: gpmI (OE104_00545).
9) 2-Phospho-D-glycerate <=> Phosphoenolpyruvate. 2-Phospho-D-glycerate <=> Phosphoenolpyruvate + H2O (R00658, EC 4.2.1.11). Catalysed by enolase 1/2/3: eno (OE104_00550).
10) Phosphoenolpyruvate => Pyruvate. ATP + Pyruvate <=> ADP + Phosphoenolpyruvate (R00200, EC 2.7.1.40). Catalysed by pyruvate kinase: pyk (OE104_02150).

Reaction sequence 2:
1) Acetyl-CoA + Oxaloacetate <=> Citrate. Citrate + CoA <=> Acetyl-CoA + H2O + Oxaloacetate (R00351, EC 2.3.3.1, 2.3.3.5). Catalysed by citrate synthase: citZ (OE104_02165), OE104_07545.
2) Citrate => Isocitrate. Citrate <=> cis-Aconitate + H2O (R01325, EC 4.2.1.3). Catalysed by aconitate hydratase: acnA (OE104_06160). Then: Isocitrate <=> cis-Aconitate + H2O (R01900, EC 4.2.1.3). Catalysed by aconitate hydratase: acnA. Alternatively: Citrate <=> Isocitrate (R01324, EC 4.2.1.3). Catalysed by aconitate hydratase: acnA.
3) Isocitrate => 2-Oxoglutarate. Isocitrate + NADP+ <=> Oxalosuccinate + NADPH + H+ (R01899, EC 1.1.1.42). Catalysed by isocitrate dehydrogenase: icd (OE104_02170). Then: Oxalosuccinate <=> 2-Oxoglutarate + CO2 (R00268, EC 1.1.1.42). Catalysed by isocitrate dehydrogenase: icd. Alternatively: Isocitrate + NADP+ <=> 2-Oxoglutarate + CO2 + NADPH + H+ (R00267, EC 1.1.1.42). Catalysed by isocitrate dehydrogenase: icd.
4) 2-Oxoglutarate + Enzyme N6-(lipoyl)lysine => [Dihydrolipoyllysine-residue succinyltransferase] S-succinyldihydrolipoyllysine. 2-Oxoglutarate + Thiamin diphosphate <=> 3-Carboxy-1-hydroxypropyl-ThPP + CO2 (R00621, EC 1.2.4.2). Catalysed by 2-oxoglutarate dehydrogenase E1 component: OE104_06995. Then: 3-Carboxy-1-hydroxypropyl-ThPP + Enzyme N6-(lipoyl)lysine <=> [Dihydrolipoyllysine-residue succinyltransferase] S-succinyldihydrolipoyllysine + Thiamin diphosphate (R03316, EC 1.2.4.2). Catalysed by 2-oxoglutarate dehydrogenase E1 component: OE104_06995. Alternatively: 2-Oxoglutarate + Enzyme N6-(lipoyl)lysine <=> [Dihydrolipoyllysine-residue succinyltransferase] S-succinyldihydrolipoyllysine + CO2 (R01700, EC 1.2.4.2). Catalysed by 2-oxoglutarate dehydrogenase E1 component: OE104_06995.
5) [Dihydrolipoyllysine-residue succinyltransferase] S-succinyldihydrolipoyllysine => Succinyl-CoA + Enzyme N6-(dihydrolipoyl)lysine. Succinyl-CoA + Enzyme N6-(dihydrolipoyl)lysine <=> CoA + [Dihydrolipoyllysine-residue succinyltransferase] S-succinyldihydrolipoyllysine (R02570, EC 2.3.1.61). Catalysed by 2-oxoglutarate dehydrogenase E2 component (dihydrolipoamide succinyltransferase): odhB (OE104_06990).
6) Enzyme N6-(dihydrolipoyl)lysine => Enzyme N6-(lipoyl)lysine. Enzyme N6-(dihydrolipoyl)lysine + NAD+ <=> Enzyme N6-(lipoyl)lysine + NADH + H+ (R07618, EC 1.8.1.4). Catalysed by dihydrolipoyl dehydrogenase: lpdA (OE104_03855), lpdA (OE104_07335).
7) Succinyl-CoA <=> Succinate. ATP + Succinate + CoA <=> ADP + Orthophosphate + Succinyl-CoA (R00405, EC 6.2.1.5). Catalysed by succinyl-CoA synthetase alpha subunit: sucD (OE104_05130); succinyl-CoA synthetase beta subunit: sucC (OE104_05125). Alternatively: Succinyl-CoA + Acetate <=> Acetyl-CoA + Succinate (R10343, EC 2.8.3.18). Catalysed by succinyl-CoA:acetate CoA-transferase: OE104_13910.
8) Succinate <=> Fumarate. Quinone + Succinate <=> Hydroquinone + Fumarate (R02164, EC 1.3.5.1). Catalysed by succinate dehydrogenase flavoprotein subunit: sdhA (OE104_02410); succinate dehydrogenase iron-sulfur subunit: sdhB (OE104_02415); succinate dehydrogenase cytochrome b subunit: OE104_02405.
9) Fumarate <=> (S)-Malate. (S)-Malate <=> Fumarate + H2O (R01082, EC 4.2.1.2). Catalysed by fumarate hydratase, class II: fumC (OE104_11625).
10) (S)-Malate => Oxaloacetate. (S)-Malate + NAD+ <=> Oxaloacetate + NADH + H+ (R00342, EC 1.1.1.37). Catalysed by malate dehydrogenase: mdh (OE104_02175). Alternatively: (S)-Malate + Quinone <=> Oxaloacetate + Hydroquinone (R00361, EC 1.1.5.4). Catalysed by malate dehydrogenase (quinone): OE104_07575.

Reaction sequence 3:
1) D-Fructose 6-phosphate + D-Glyceraldehyde 3-phosphate <=> D-Erythrose 4-phosphate + D-Xylulose 5-phosphate (R01067, EC 2.2.1.1). Catalysed by transketolase: tkt (OE104_05950).
2) D-Erythrose 4-phosphate + D-Fructose 6-phosphate <=> Sedoheptulose 7-phosphate + D-Glyceraldehyde 3-phosphate. Sedoheptulose 7-phosphate + D-Glyceraldehyde 3-phosphate <=> D-Erythrose 4-phosphate + D-Fructose 6-phosphate (R08575, EC 2.2.1.2). Catalysed by transaldolase: fsa (OE104_14155).
3) Sedoheptulose 7-phosphate + D-Glyceraldehyde 3-phosphate <=> D-Ribose 5-phosphate + D-Xylulose 5-phosphate (R01641, EC 2.2.1.1). Catalysed by transketolase: tkt.
4) D-Xylulose 5-phosphate <=> D-Ribulose 5-phosphate. D-Ribulose 5-phosphate <=> D-Xylulose 5-phosphate (R01529, EC 5.1.3.1). Catalysed by ribulose-phosphate 3-epimerase: rpe (OE104_04930).
5) D-Ribulose 5-phosphate <=> D-Ribose 5-phosphate. D-Ribose 5-phosphate <=> D-Ribulose 5-phosphate (R01056, EC 5.3.1.6). Catalysed by ribose 5-phosphate isomerase B: rpiB (OE104_14220).

Reaction sequence 4:
1) Glycine + Lipoylprotein <=> [Protein]-S8-aminomethyldihydrolipoyllysine + CO2 (R03425, EC 1.4.4.2). Catalysed by glycine cleavage system P protein (glycine dehydrogenase) subunit 1: gcvPA (OE104_03670); glycine cleavage system P protein (glycine dehydrogenase) subunit 2: gcvPB (OE104_03675).
2) [Protein]-S8-aminomethyldihydrolipoyllysine + Tetrahydrofolate <=> Dihydrolipoylprotein + 5,10-Methylenetetrahydrofolate + Ammonia (R04125, EC 2.1.2.10). Catalysed by glycine cleavage system T protein (aminomethyltransferase): gcvT (OE104_03665).
3) Dihydrolipoylprotein => Lipoylprotein. Dihydrolipoylprotein + NAD+ <=> Lipoylprotein + NADH + H+ (R03815, EC 1.8.1.4). Catalysed by dihydrolipoyl dehydrogenase: lpdA.
4) From the substrate of step 2: Glycine + Tetrahydrofolate => Ammonia + 5,10-Methylenetetrahydrofolate. Glycine + Tetrahydrofolate + NAD+ <=> 5,10-Methylenetetrahydrofolate + Ammonia + CO2 + NADH + H+ (R01221, EC 1.4.1.27). Catalysed by glycine cleavage system P protein (glycine dehydrogenase) subunit 1: gcvPA; glycine cleavage system P protein (glycine dehydrogenase) subunit 2: gcvPB; dihydrolipoyl dehydrogenase: lpdA; glycine cleavage system T protein (aminomethyltransferase): gcvT; glycine cleavage system H protein: gcvH (OE104_00700).

Reaction sequence 5:
1) L-Serine => O-Acetyl-L-serine. L-Serine + Acetyl-CoA <=> O-Acetyl-L-serine + CoA (R00586, EC 2.3.1.30). Catalysed by serine O-acetyltransferase: cysE (OE104_12995).
2) O-Acetyl-L-serine + Hydrogen sulfide => L-Cysteine. O-Acetyl-L-serine + Hydrogen sulfide <=> L-Cysteine + Acetate (R00897, EC 2.5.1.47). Catalysed by cysteine synthase: cysK (OE104_13150).

Reaction sequence 6:
1) Acetyl-CoA <=> Acetyl phosphate. Acetyl-CoA + Orthophosphate <=> CoA + Acetyl phosphate (R00230, EC 2.3.1.8). Catalysed by phosphate acetyltransferase: pta (OE104_14030).
2) Acetyl phosphate <=> Acetate. ATP + Acetate <=> ADP + Acetyl phosphate (R00315, EC 2.7.2.1). Catalysed by acetate kinase: OE104_02065.

Reaction sequence 7 (genes listed for only part of it):
1) CO2 + D-Ribulose 1,5-bisphosphate => 3-Phospho-D-glycerate. Reaction R00024.
2) 3-Phospho-D-glycerate <=> 3-Phospho-D-glyceroyl phosphate. Reaction R01512 (OE104_00535), as in step 7 of reaction sequence 1.
3) 3-Phospho-D-glyceroyl phosphate <=> D-Glyceraldehyde 3-phosphate. Reaction R01061 (gap), as in step 6 of reaction sequence 1.
4) D-Glyceraldehyde 3-phosphate <=> Glycerone phosphate. Reaction R01015 (tpiA), as in step 5 of reaction sequence 1.
5) D-Glyceraldehyde 3-phosphate + Glycerone phosphate <=> D-Fructose 1,6-bisphosphate. Reaction R01068 (OE104_14150), as in step 4 of reaction sequence 1.
6) D-Fructose 1,6-bisphosphate => D-Fructose 6-phosphate. D-Fructose 1,6-bisphosphate + H2O <=> D-Fructose 6-phosphate + Orthophosphate (R00762, EC 3.1.3.11). Catalysed by fructose-1,6-bisphosphatase II: glpX (OE104_14165).
7) D-Fructose 6-phosphate + D-Glyceraldehyde 3-phosphate <=> D-Erythrose 4-phosphate + D-Xylulose 5-phosphate. Reaction R01067 (tkt), as in step 1 of reaction sequence 3.
8) D-Erythrose 4-phosphate + Glycerone phosphate => Sedoheptulose 1,7-bisphosphate. Sedoheptulose 1,7-bisphosphate <=> Glycerone phosphate + D-Erythrose 4-phosphate (R01829, EC 4.1.2.13). Catalysed by fructose-bisphosphate aldolase, class II: OE104_14150.
9) From the product of step 7: D-Erythrose 4-phosphate + D-Fructose 6-phosphate <=> Sedoheptulose 7-phosphate + D-Glyceraldehyde 3-phosphate. Reaction R08575 (fsa), as in step 2 of reaction sequence 3.
10) From the product of step 8: Sedoheptulose 1,7-bisphosphate => Sedoheptulose 7-phosphate. Reaction R01845.
11) Sedoheptulose 7-phosphate + D-Glyceraldehyde 3-phosphate <=> D-Ribose 5-phosphate + D-Xylulose 5-phosphate. Reaction R01641 (tkt), as in step 3 of reaction sequence 3.
12) D-Ribose 5-phosphate <=> D-Ribulose 5-phosphate. Reaction R01056 (rpiB), as in step 5 of reaction sequence 3.
13) From the product of step 11: D-Xylulose 5-phosphate <=> D-Ribulose 5-phosphate. Reaction R01529 (rpe), as in step 4 of reaction sequence 3.
14) D-Ribulose 5-phosphate => D-Ribulose 1,5-bisphosphate. Reaction R01523.

Reaction sequence 8 (genes listed for only part of it):
1) beta-D-Glucose 6-phosphate => D-Glucono-1,5-lactone 6-phosphate. beta-D-Glucose 6-phosphate + NADP+ <=> D-Glucono-1,5-lactone 6-phosphate + NADPH + H+ (R02736, EC 1.1.1.363, 1.1.1.49). Catalysed by glucose-6-phosphate 1-dehydrogenase: zwf (OE104_03925). Alternatively: beta-D-Glucose 6-phosphate + NAD+ <=> D-Glucono-1,5-lactone 6-phosphate + NADH + H+ (R10907, EC 1.1.1.363). Catalysed by glucose-6-phosphate 1-dehydrogenase: zwf.
2) D-Glucono-1,5-lactone 6-phosphate => 6-Phospho-D-gluconate. Reaction R02035.
3) 6-Phospho-D-gluconate => D-Ribulose 5-phosphate. 6-Phospho-D-gluconate + NADP+ <=> D-Ribulose 5-phosphate + CO2 + NADPH + H+ (R01528, EC 1.1.1.44). Catalysed by 6-phosphogluconate dehydrogenase: gnd (OE104_11050), gndA (OE104_12690). Alternatively: 6-Phospho-D-gluconate + NAD+ <=> D-Ribulose 5-phosphate + CO2 + NADH + H+ (R10221, EC 1.1.1.343). Catalysed by 6-phosphogluconate dehydrogenase: gnd, gndA.
4) D-Ribulose 5-phosphate <=> D-Xylulose 5-phosphate. Reaction R01529 (rpe), as in step 4 of reaction sequence 3.
5) From the product of step 3: D-Ribulose 5-phosphate <=> D-Ribose 5-phosphate. Reaction R01056 (rpiB), as in step 5 of reaction sequence 3.
6) D-Ribose 5-phosphate + D-Xylulose 5-phosphate <=> Sedoheptulose 7-phosphate + D-Glyceraldehyde 3-phosphate. Reaction R01641 (tkt), as in step 3 of reaction sequence 3.
7) Sedoheptulose 7-phosphate + D-Glyceraldehyde 3-phosphate <=> D-Erythrose 4-phosphate + D-Fructose 6-phosphate. Reaction R08575 (fsa), as in step 2 of reaction sequence 3.
8) D-Erythrose 4-phosphate + D-Xylulose 5-phosphate <=> D-Fructose 6-phosphate + D-Glyceraldehyde 3-phosphate. Reaction R01067 (tkt), as in step 1 of reaction sequence 3.
9) D-Fructose 6-phosphate <=> alpha-D-Glucose 6-phosphate. Reaction R13199 (OE104_01245), as in step 2 of reaction sequence 1.
10) alpha-D-Glucose 6-phosphate <=> beta-D-Glucose 6-phosphate (R02739, EC 5.3.1.9). Catalysed by glucose-6-phosphate isomerase: OE104_01245.

Reaction sequence 9:
1) Propanoyl-CoA => (S)-Methylmalonyl-CoA. ATP + Propanoyl-CoA + HCO3- <=> ADP + Orthophosphate + (S)-Methylmalonyl-CoA (R01859, EC 6.4.1.3). Catalysed by propionyl-CoA carboxylase beta subunit: OE104_03905.
2) (S)-Methylmalonyl-CoA => (R)-Methylmalonyl-CoA. (R)-Methylmalonyl-CoA <=> (S)-Methylmalonyl-CoA (R02765, EC 5.1.99.1). Catalysed by methylmalonyl-CoA/ethylmalonyl-CoA epimerase: mce (OE104_03900).
3) (R)-Methylmalonyl-CoA <=> Succinyl-CoA (R00833, EC 5.4.99.2). Catalysed by methylmalonyl-CoA mutase: OE104_03875, scpA (OE104_03880).

Further reactions:
Acetyl-CoA => Malonyl-CoA. ATP + Acetyl-CoA + HCO3- <=> ADP + Orthophosphate + Malonyl-CoA (R00742, EC 6.4.1.2). Catalysed by acetyl-CoA carboxylase, biotin carboxylase subunit: accC (OE104_03765); acetyl-CoA carboxylase carboxyl transferase subunit alpha: accA (OE104_02140); acetyl-CoA carboxylase carboxyl transferase subunit beta: accD (OE104_02135); acetyl-CoA carboxylase biotin carboxyl carrier protein: accB (OE104_03760).
(S)-3-Hydroxybutanoyl-CoA <=> Acetoacetyl-CoA. (S)-3-Hydroxybutanoyl-CoA + NAD+ <=> Acetoacetyl-CoA + NADH + H+ (R01975, EC 1.1.1.35). Catalysed by 3-hydroxyacyl-CoA dehydrogenase: OE104_00680.
Acetoacetyl-CoA <=> Acetyl-CoA. 2 Acetyl-CoA <=> CoA + Acetoacetyl-CoA (R00238, EC 2.3.1.9). Catalysed by acetyl-CoA C-acetyltransferase: OE104_14095.
Acetyl-CoA <=> Pyruvate. 2 Reduced ferredoxin + Acetyl-CoA + CO2 + 2 H+ <=> 2 Oxidized ferredoxin + Pyruvate + CoA (R01196, EC 1.2.7.1). Catalysed by pyruvate ferredoxin oxidoreductase gamma subunit: OE104_05580.
(2S)-Ethylmalonyl-CoA <=> (2R)-Ethylmalonyl-CoA (R09979, EC 5.1.99.1). Catalysed by methylmalonyl-CoA/ethylmalonyl-CoA epimerase: mce.
Pyruvate => Oxaloacetate. ATP + Pyruvate + HCO3- <=> ADP + Orthophosphate + Oxaloacetate (R00344, EC 6.4.1.1). Catalysed by pyruvate carboxylase: pyc (OE104_07260).
Hydrogen peroxide => Oxygen. 2 Hydrogen peroxide <=> Oxygen + 2 H2O (R00009, EC 1.11.1.6). Catalysed by catalase: OE104_13855.
Glycine => L-Serine. 5,10-Methylenetetrahydrofolate + Glycine + H2O <=> Tetrahydrofolate + L-Serine (R00945, EC 2.1.2.1). Catalysed by glycine hydroxymethyltransferase: OE104_14230.
Acetate => Acetyl-CoA. ATP + Acetate + CoA <=> AMP + Diphosphate + Acetyl-CoA (R00235, EC 6.2.1.1). Catalysed by acetyl-CoA synthetase: acsA (OE104_01830), OE104_07555.
10-Formyltetrahydrofolate => 5,10-Methenyltetrahydrofolate. 5,10-Methenyltetrahydrofolate + H2O <=> 10-Formyltetrahydrofolate + H+ (R01655, EC 3.5.4.9). Catalysed by methylenetetrahydrofolate dehydrogenase (NADP+) / methenyltetrahydrofolate cyclohydrolase: folD (OE104_03780).
5,10-Methenyltetrahydrofolate => 5,10-Methylenetetrahydrofolate. 5,10-Methylenetetrahydrofolate + NADP+ <=> 5,10-Methenyltetrahydrofolate + NADPH (R01220, EC 1.5.1.5). Catalysed by methylenetetrahydrofolate dehydrogenase (NADP+) / methenyltetrahydrofolate cyclohydrolase: folD.
Propanoyl-CoA => Propenoyl-CoA. Electron-transferring flavoprotein + Propanoyl-CoA <=> Reduced electron-transferring flavoprotein + Propenoyl-CoA (R04432, EC 1.3.8.1). Catalysed by butyryl-CoA dehydrogenase: OE104_14110.
2-Dehydro-3-deoxy-6-phospho-D-gluconate <=> D-Glyceraldehyde 3-phosphate + Pyruvate (R05605, EC 4.1.2.14). Catalysed by 2-dehydro-3-deoxyphosphogluconate aldolase / (4S)-4-hydroxy-2-oxoglutarate aldolase: OE104_10040, OE104_11065.
Oxaloacetate => Phosphoenolpyruvate. ATP + Oxaloacetate <=> ADP + Phosphoenolpyruvate + CO2 (R00341, EC 4.1.1.49). Catalysed by phosphoenolpyruvate carboxykinase (ATP): pckA (OE104_01565).
3-Phospho-D-glycerate => 3-Phosphonooxypyruvate. 3-Phospho-D-glycerate + NAD+ <=> 3-Phosphonooxypyruvate + NADH + H+ (R01513, EC 1.1.1.95). Catalysed by D-3-phosphoglycerate dehydrogenase / 2-oxoglutarate reductase: OE104_10435.
(Z)-But-2-ene-1,2,3-tricarboxylate <=> (2S,3R)-3-Hydroxybutane-1,2,3-tricarboxylate. (2S,3R)-3-Hydroxybutane-1,2,3-tricarboxylate <=> (Z)-But-2-ene-1,2,3-tricarboxylate + H2O (R04425, EC 4.2.1.99). Catalysed by aconitate hydratase A / 2-methylisocitrate dehydratase: acnA.
Pyruvate => Acetyl-CoA. Pyruvate + CoA + NAD+ <=> Acetyl-CoA + CO2 + NADH + H+ (R00209, EC 1.2.1.104). Catalysed by pyruvate dehydrogenase E1 component subunit alpha: pdhA (OE104_07350); pyruvate dehydrogenase E1 component subunit beta: OE104_07345; dihydrolipoyl dehydrogenase: lpdA; pyruvate dehydrogenase E2 component (dihydrolipoyllysine-residue acetyltransferase): OE104_07340.
Butanoyl-CoA => Crotonoyl-CoA. Butanoyl-CoA + FAD <=> FADH2 + Crotonoyl-CoA (R01175, EC 1.3.8.1). Catalysed by butyryl-CoA dehydrogenase: OE104_14110.
(S)-3-Hydroxybutanoyl-CoA <=> Acetoacetyl-CoA. (S)-3-Hydroxybutanoyl-CoA + NADP+ <=> Acetoacetyl-CoA + NADPH + H+ (R01976, EC 1.1.1.157). Catalysed by 3-hydroxybutyryl-CoA dehydrogenase: OE104_01065, OE104_14100.
2-Oxoglutarate => Succinyl-CoA. 2-Oxoglutarate + CoA + NAD+ <=> Succinyl-CoA + CO2 + NADH + H+ (R08549, EC 1.2.1.105). Catalysed by 2-oxoglutarate dehydrogenase E1 component: OE104_06995; dihydrolipoyl dehydrogenase: lpdA; 2-oxoglutarate dehydrogenase E2 component (dihydrolipoamide succinyltransferase): odhB.
alpha-D-Glucose 6-phosphate <=> beta-D-Fructose 6-phosphate (R02740, EC 5.3.1.9). Catalysed by glucose-6-phosphate isomerase: OE104_01245.
L-Serine => Ammonia + Pyruvate. L-Serine <=> Pyruvate + Ammonia (R00220, EC 4.3.1.17). Catalysed by L-serine dehydratase: sdaAB (OE104_04960), sdaAA (OE104_04965).

The pathway described above: Carbon metabolism - Fervidibacillus albus
KEGG pathway faf01200
Class: Pathway map

Carbon metabolism is the most basic aspect of life. This map presents an overall view of central carbon metabolism, where the number of carbons is shown for each compound denoted by a circle, excluding a cofactor (CoA, CoM, THF, or THMPT) that is replaced by an asterisk. The map contains carbon utilization pathways of glycolysis (map00010), pentose phosphate pathway (map00030), and citrate cycle (map00020), and six known carbon fixation pathways (map00710 and map00720) as well as some pathways of methane metabolism (map00680). The six carbon fixation pathways are: (1) reductive pentose phosphate cycle (Calvin cycle) in plants and cyanobacteria that perform oxygenic photosynthesis, (2) reductive citrate cycle in photosynthetic green sulfur bacteria and some chemolithoautotrophs, (3) 3-hydroxypropionate bi-cycle in photosynthetic green nonsulfur bacteria, two variants of 4-hydroxybutyrate pathways in Crenarchaeota called (4) hydroxypropionate-hydroxybutyrate cycle and (5) dicarboxylate-hydroxybutyrate cycle, and (6) reductive acetyl-CoA pathway in methanogenic bacteria.

Modules complete in this genome:
Cysteine biosynthesis, serine => cysteine (M00021)
Citrate cycle, first carbon oxidation, oxaloacetate => 2-oxoglutarate (M00010)
Citrate cycle, second carbon oxidation, 2-oxoglutarate => oxaloacetate (M00011)
Glycolysis, core module involving three-carbon compounds (M00002)
Glycolysis (Embden-Meyerhof pathway), glucose => pyruvate (M00001)
Pentose phosphate pathway, non-oxidative phase, fructose-6P => ribose-5P (M00007)
Citrate cycle (TCA cycle, Krebs cycle) (M00009)
Glycine cleavage system (M00621)
Phosphate acetyltransferase-acetate kinase pathway, acetyl-CoA => acetate (M00579)
Pyruvate oxidation, pyruvate => acetyl-CoA (M00307)
